Biotin metabolism in Streptococcus mutans OMZ175
Subsystem of AGORA2 Streptococcus mutans OMZ175, a genome-scale metabolic model of Streptococcus mutans OMZ175, version 2.01. It holds 3 reactions and 5 genes.

reaction | equation | compartment | EC | gene rule | PMID
8-amino-7-oxononanoate synthase | L-alanine + H+ + Pimeloyl-CoA <=> 8-Amino-7-oxononanoate + CO2 + CoA | cytosol | 2.3.1.47 | - | -
adenosylmethionine-8-amino-7-oxononanoate transaminase | 8-Amino-7-oxononanoate + S-Adenosyl-L-methionine <=> S-Adenosyl-4-methylthio-2-oxobutanoate + 7,8-Diaminononanoate | cytosol | 2.6.1.62 | 857099.3.804.peg | -
biotin-carboxyl-carrier-protein:carbon-dioxide ligase (ADP-forming) | Holocarboxylase (biotin covalent bound to Lys residue of apoC) + ATP + Bicarbonate => ADP + Carboxybiotin-carboxyl-carrier protein + H+ + phosphate | cytosol | - | (unknown gene and SMU109_RS04135 and SMU109_RS07015 and SMU109_RS07005) or WP_002270906.1 | -

Genes: 857099.3.804.peg, SMU109_RS04135, SMU109_RS07015, SMU109_RS07005, WP_002270906.1